A KEGG organism pathway
Organism: Pseudomonas sp. RU47 (Prokaryotes > Bacteria > other Gammaproteobacteria > Pseudomonas)
The steps and any description are KEGG's general ones. This genome's genes are matched to them by orthology.
Only part of this genome's gene assignments is listed here.

[Reactions]
  UDP-3-O-(3-hydroxytetradecanoyl)-D-glucosamine => UDP-2,3-bis(3-hydroxytetradecanoyl)glucosamine. UDP-3-O-(3-hydroxytetradecanoyl)-D-glucosamine + (3R)-3-Hydroxytetradecanoyl-[acyl-carrier protein] <=> UDP-2,3-bis(3-hydroxytetradecanoyl)glucosamine + Acyl-carrier protein (R04550, EC 2.3.1.191). Catalysed by UDP-3-O-[3-hydroxymyristoyl] glucosamine N-acyltransferase: lpxD (CCX46_05675).
  UDP-2,3-bis(3-hydroxytetradecanoyl)glucosamine => Lipid X. UDP-2,3-bis(3-hydroxytetradecanoyl)glucosamine + H2O <=> UMP + Lipid X (R04549, EC 3.6.1.54). Catalysed by UDP-2,3-diacylglucosamine hydrolase: lpxH (CCX46_18985).
  KDO2-lipid IVA => Lauroyl-KDO2-lipid IV(A). Dodecanoyl-[acyl-carrier protein] + KDO2-lipid IVA <=> Lauroyl-KDO2-lipid IV(A) + Acyl-carrier protein (R05146, EC 2.3.1.241). Catalysed by Kdo2-lipid IVA lauroyltransferase/acyltransferase: CCX46_00065, CCX46_08720.
  Undecaprenyl phosphate alpha-L-Ara4N + 2,3,2'3'-Tetrakis(3-hydroxytetradecanoyl)-D-glucosaminyl-1,6-beta-D-glucosamine 1,4'-bisphosphate => Lipid IIA. Undecaprenyl phosphate alpha-L-Ara4N + 2,3,2'3'-Tetrakis(3-hydroxytetradecanoyl)-D-glucosaminyl-1,6-beta-D-glucosamine 1,4'-bisphosphate <=> Lipid IIA + di-trans,poly-cis-Undecaprenyl phosphate (R09773, EC 2.4.2.43). Catalysed by 4-amino-4-deoxy-L-arabinose transferase: CCX46_15175.
  Undecaprenyl phosphate alpha-L-Ara4N + Lipid IVB => Lipid IIB. Undecaprenyl phosphate alpha-L-Ara4N + Lipid IVB <=> Lipid IIB + di-trans,poly-cis-Undecaprenyl phosphate (R12207, EC 2.4.2.43). Catalysed by 4-amino-4-deoxy-L-arabinose transferase: CCX46_15175.
  Undecaprenyl phosphate alpha-L-Ara4N + KDO2-lipid A => alpha-Kdo-(2->4)-alpha-Kdo-(2->6)-[4-P-L-Ara4N]-lipid A. KDO2-lipid A + Undecaprenyl phosphate alpha-L-Ara4N <=> alpha-Kdo-(2->4)-alpha-Kdo-(2->6)-[4-P-L-Ara4N]-lipid A + di-trans,poly-cis-Undecaprenyl phosphate (R09781, EC 2.4.2.43). Catalysed by 4-amino-4-deoxy-L-arabinose transferase: CCX46_15175.
  Octadecanoyl-[acyl-carrier protein] + H. pylori KDO2-lipid IVA <=> Stearoyl-KDO2-lipid IVA + Acyl-carrier protein (R12193, EC 2.3.1.-). Catalysed by Kdo2-lipid IVA lauroyltransferase/acyltransferase: CCX46_00065, CCX46_08720.

[Other genes on the map]
  waaF (CCX46_02340): lipopolysaccharide heptosyltransferase II [K02843; EC 2.4.99.24]

Name of this pathway: Lipopolysaccharide biosynthesis - Pseudomonas sp. RU47
KEGG pathway psru00540
Class: Metabolism > Glycan biosynthesis and metabolism
